Luo2022 - iLJ1162-genome-scale metabolic network Shewanella oneidensis MR-1 (matthew169169/aivc): Pentose phosphate pathway
Organism: Shewanella oneidensis MR-1
26 reactions and 16 genes.
The model file names no subsystems; reactions are grouped by the subsystem or pathway that their identifiers have in BiGG, VMH, KEGG or MetaCyc, so a group may be only a fragment of its pathway.

1. ATP:D-ribose 5-phosphotransferase, EC 2.7.1.15
   ATP + D-Ribose -> ADP + H+ + ribose-5-phosphate  (cytosol)
   Genes: G_SO_0810 [SO_0810]

2. ATP D ribose 5 phosphate diphosphotransferase, EC 2.7.6.1
   ATP + ribose-5-phosphate -> AMP + H+ + PRPP  (cytosol)
   Genes: G_SO_1980 [SO_1980] and G_SO_3837 [SO_3837]

3. D ribose 5 phosphate aldose ketose isomerase, EC 5.3.1.6
   ribose-5-phosphate -> D-Ribulose5-phosphate  (cytosol)
   Genes: G_SO_1150 [SO_1150]

4. D_ribose_5_phosphate_aldose_ketose_isomerase_c0 (reversible), EC 5.3.1.6
   D-Ribulose5-phosphate -> ribose-5-phosphate  (cytosol)
   Genes: G_SO_1150 [SO_1150]

5. D_Ribose_1_5_phosphomutase_c0 (reversible), EC 5.4.2.2, 5.4.2.7
   ribose-5-phosphate -> Ribose 1-phosphate  (cytosol)
   Genes: G_SO_1219 [SO_1219]

6. D-Ribose 1,5-phosphomutase, EC 5.4.2.2, 5.4.2.7
   Ribose 1-phosphate -> ribose-5-phosphate  (cytosol)
   Genes: G_SO_1219 [SO_1219]

7. Sedoheptulose_7_phosphate_D_glyceraldehyde_3_phosphate_glycolaldehyde_transferase_c0 (reversible), EC 2.2.1.1
   ribose-5-phosphate + D-Xylulose5-phosphate -> Glyceraldehyde3-phosphate + Sedoheptulose7-phosphate  (cytosol)
   Genes: G_SO_0930 [SO_0930]

8. 2_deoxy_D_ribose_5_phosphate_acetaldehyde_lyase_D_glyceraldehyde_3_phosphate_forming_c0 (reversible), EC 4.1.2.4
   Acetaldehyde + Glyceraldehyde3-phosphate -> deoxyribose-5-phosphate  (cytosol)
   Genes: G_SO_1217 [SO_1217]

9. 2 deoxy D ribose 5 phosphate acetaldehyde lyase D glyceraldehyde 3 phosphate forming, EC 4.1.2.4
   deoxyribose-5-phosphate -> Acetaldehyde + Glyceraldehyde3-phosphate  (cytosol)
   Genes: G_SO_1217 [SO_1217]

10. Sedoheptulose 7 phosphate D glyceraldehyde 3 phosphate glycolaldehyde transferase, EC 2.2.1.1
   Glyceraldehyde3-phosphate + Sedoheptulose7-phosphate -> ribose-5-phosphate + D-Xylulose5-phosphate  (cytosol)
   Genes: G_SO_0930 [SO_0930]

11. D_Ribulose_5_phosphate_3_epimerase_c0 (reversible), EC 5.1.3.1
   D-Xylulose5-phosphate -> D-Ribulose5-phosphate  (cytosol)
   Genes: G_SO_0292 [SO_0292]

12. D-Ribulose-5-phosphate 3-epimerase, EC 5.1.3.1
   D-Ribulose5-phosphate -> D-Xylulose5-phosphate  (cytosol)
   Genes: G_SO_0292 [SO_0292]

13. D_Ribulose_5_phosphate_3_epimerase_c0 (reversible), EC 5.1.3.1
   D-Xylulose5-phosphate -> D-Ribulose5-phosphate  (cytosol)
   Genes: G_SO_3160 [SO_3160]

14. D-Ribulose-5-phosphate 3-epimerase, EC 5.1.3.1
   D-Ribulose5-phosphate -> D-Xylulose5-phosphate  (cytosol)
   Genes: G_SO_3160 [SO_3160]

15. D Xylulose 5 phosphate D glyceraldehyde 3 phosphate lyase adding phosphate acetyl phosphate forming, EC 4.1.2.22, 4.1.2.9
   Phosphate + D-Xylulose5-phosphate -> H2O + Glyceraldehyde3-phosphate + Acetylphosphate  (cytosol)
   Genes: G_SO_3542 [SO_3542]

16. sedoheptulose 7 phosphate D glyceraldehyde 3 phosphate glyceronetransferase, EC 2.2.1.2
   Glyceraldehyde3-phosphate + Sedoheptulose7-phosphate -> D-fructose-6-phosphate + D-Erythrose4-phosphate  (cytosol)
   Genes: G_SO_3546 [SO_3546]

17. sedoheptulose_7_phosphate_D_glyceraldehyde_3_phosphate_glyceronetransferase_c0 (reversible), EC 2.2.1.2
   D-fructose-6-phosphate + D-Erythrose4-phosphate -> Glyceraldehyde3-phosphate + Sedoheptulose7-phosphate  (cytosol)
   Genes: G_SO_3546 [SO_3546]

18. 2_dehydro_3_deoxy_D_gluconate_6_phosphate_D_glyceraldehyde_3_phosphate_lyase_c0 (reversible), EC 4.1.2.55
   Pyruvate + Glyceraldehyde3-phosphate -> 2-Keto-3-deoxy-6-phosphogluconate  (cytosol)
   Genes: G_SO_2486 [SO_2486]

19. 2 dehydro 3 deoxy D gluconate 6 phosphate D glyceraldehyde 3 phosphate lyase, EC 4.1.2.55
   2-Keto-3-deoxy-6-phosphogluconate -> Pyruvate + Glyceraldehyde3-phosphate  (cytosol)
   Genes: G_SO_2486 [SO_2486]

20. 2_deoxy_D_ribose_1_phosphate_1_5_phosphomutase_c0 (reversible), EC 5.4.2.7
   deoxyribose-5-phosphate -> deoxyribose-1-phosphate  (cytosol)
   Genes: G_SO_1219 [SO_1219]

21. 2-Deoxy-D-ribose 1-phosphate 1,5-phosphomutase, EC 5.4.2.7
   deoxyribose-1-phosphate -> deoxyribose-5-phosphate  (cytosol)
   Genes: G_SO_1219 [SO_1219]

22. Deoxyribokinase, EC 2.7.1.15
   ADP + H+ + deoxyribose-5-phosphate -> ATP + Thyminose  (cytosol)
   Genes: G_SO_0810 [SO_0810]

23. beta-D-Glucose-6-phosphate:NADP+ 1-oxoreductase, EC 1.1.1.49
   NADP + beta-D-Glucose 6-phosphate -> NADPH + H+ + 6-phospho-D-glucono-1-5-lactone  (cytosol)
   Genes: G_SO_2489 [SO_2489]

24. 6-Phospho-D-glucono-1,5-lactone lactonohydrolase, EC 3.1.1.31
   H2O + 6-phospho-D-glucono-1-5-lactone -> H+ + 6-Phospho-D-gluconate  (cytosol)
   Genes: G_SO_2488 [SO_2488]

25. 6-Phospho-D-gluconate:NADP+ 2-oxidoreductase (decarboxylating), EC 1.1.1.44
   NADP + 6-Phospho-D-gluconate -> NADPH + CO2 + D-Ribulose5-phosphate  (cytosol)
   Genes: G_SO_1902 [SO_1902]

26. 6 Phospho D gluconate hydro lyase2 dehydro 3 deoxy 6 phospho D gluconate forming, EC 4.2.1.12
   6-Phospho-D-gluconate -> H2O + 2-Keto-3-deoxy-6-phosphogluconate  (cytosol)
   Genes: G_SO_2487 [SO_2487]